One subsystem of Path2Models BMID000000142820, a genome-scale metabolic model of Thalassolituus oleivorans MIL-1: 2 reactions and 1 gene.
The model assigns no subsystems; reactions are grouped by the KEGG pathway of their KEGG reaction, so a group may be only a fragment of its pathway. Arrows are two-way because the pipeline did not curate directions.

reaction | equation | compartment | EC | gene rule | PMID
trans-3-Chloro-2-propene-1-ol:NAD+ oxidoreductase | H(+) + NADH(2-) + trans-3-Chloroallyl aldehyde <=> 3-chloroprop-2-en-1-ol + NAD(+) | intracellular | 1.1.1.1 | TOL_RS14550 [TOL_3015] | -
cis-3-chloro-2-propene-1-ol:NAD+ oxidoreductase | H(+) + NADH(2-) + cis-3-Chloroallyl aldehyde <=> cis-3-chloroprop-2-en-1-ol + NAD(+) | intracellular | 1.1.1.1 | TOL_RS14550 [TOL_3015] | -

Subsystem: Chloroalkane and chloroalkene degradation